Alternate Carbon and Nitrogen source, Amines and Polyamines Metabolism in an organism or community that the file does not name
Subsystem of SRR9275304.asm1 (Gibbons-Lab/2021_microbiome_course_data), a genome-scale metabolic model of an organism or community that the file does not name. It holds 11 reactions and 2 genes.
The model file names no subsystems; reactions are grouped by the subsystem or pathway that their identifiers have in BiGG, VMH, KEGG or MetaCyc, so a group may be only a fragment of its pathway.

- Choline sulfate + H2O → Choline + H+ + Sulfate in the cytosol. CHOLINE-SULFATASE-RXN (EC 3.1.6.6), no gene assigned.
- Creatine cytosol + H2O → Sarcosine + Urea in the cytosol. Creatinase, no gene assigned.
- O2 + Sarcosine + 5,6,7,8-Tetrahydrofolate → Glycine + Hydrogen peroxide + 5,10-Methylenetetrahydrofolate in the cytosol. Sarcosine oxidase  tetrahydrofolate dependent, no gene assigned.
- L-Carnitine + NAD+ → 3 dehydrocarnitine + H+ + NADH in the cytosol. Carnitine 3 dehydrogenase, no gene assigned.
- 3 dehydrocarnitine + Succinyl-CoA → 3 dehydrocarnitine coenzyme A + Succinate in the cytosol. 3 oxoacid CoA transferase  Succinyl CoA dehydrocarnitine, no gene assigned.
- CoA + 3 dehydrocarnitine coenzyme A ⇌ Acetyl-CoA + Glycine betaine coenzyme A in the cytosol. Glycine betaine CoA C acetyltransferase, no gene assigned.
- Glycine betaine coenzyme A + H2O → CoA + Glycine betaine + H+ in the cytosol. Glycine betaine CoA thioesterase, no gene assigned.
- Creatinine + H2O + H+ → N Methylhydantoin + Ammonium in the cytosol. Creatinine iminohydrolase, encoded by k141_37_114.
- ATP + 2 H2O + N Methylhydantoin → N Carbamoylsarcosine + ADP + 2 H+ + Phosphate in the cytosol. N methylhydantoinase  ATP hydrolysing, no gene assigned.
- N Carbamoylsarcosine + H2O + 2 H+ → CO2 + Ammonium + Sarcosine in the cytosol. N carbamoylsarcosine amidohydrolase, no gene assigned.
- Putrescine + Pyruvate → 4-Aminobutanal + L-Alanine in the cytosol. Putrescine Transaminase  pyruvate, encoded by k141_1_14.